De Novo Triacylglycerol Biosynthesis TG(19:0/21:0/10:0) (SMP0026283, PW027158)

Organism: Homo sapiens
Category: Metabolic

Description
A triglyceride (TG, triacylglycerol, TAG, or triacylglyceride) is an ester derived from glycerol and three fatty acids. Triglycerides are the main constituents of body fat in humans and other animals, as well as vegetable fat. They are also present in the blood to enable the bidirectional transference of adipose fat and blood glucose from the liver, and are a major component of human skin oils. (Wikipedia) De novo biosynthesis of triglycerides is also known as the phosphatidic acid pathway, and it is mainly associated with the liver and adipose tissue. All membrane-localized enzymes are coloured dark green in the image. First, dihydroxyacetone phosphate (or glycerone phosphate) from glycolysis is used by the cytosolic enzyme glycerol-3-phosphate dehydrogenase [NAD(+)] to synthesize sn-glycerol 3-phosphate. Second, the mitochondrial outer membrane enzyme glycerol-3-phosphate acyltransferase esterifies an acyl-group to the sn-1 position of sn-glycerol 3-phosphate to form 1-acyl-sn-glycerol 3-phosphate (lysophosphatidic acid or LPA). The next three steps are localized to the endoplasmic reticulum membrane. The enzyme 1-acyl-sn-glycerol-3-phosphate acyltransferase converts LPA into phosphatidic acid (1,2-diacyl-sn-glycerol 3-phosphate) by esterifying an acyl-group to the sn-2 position of the glycerol backbone. Next, magnesium-dependent phosphatidate phosphatase catalyzes the conversion of phosphatidic acid into diacylglycerol. Last, the enzyme diacylglycerol O-acyltransferase synthesizes triacylglycerol from diacylglycerol and a fatty acyl-CoA.

Proteins
Glycerol-3-phosphate acyltransferase 1, mitochondrial (GPAM, Q9HCL2); Glycerol-3-phosphate dehydrogenase [NAD(+)], cytoplasmic (GPD1, P21695); 1-acyl-sn-glycerol-3-phosphate acyltransferase alpha (AGPAT1, Q99943); Diacylglycerol O-acyltransferase 1 (DGAT1, O75907); Phosphatidate phosphatase LPIN1 (LPIN1, Q14693)

Metabolites
Coenzyme A; DG(19:0/21:0/0:0); Decanoyl-CoA; Dihydroxyacetone phosphate; Glycerol 3-phosphate; Heneicosanoyl-CoA; Hydrogen Ion; LPA(19:0/0:0); NAD; NADH; Nonadecanoyl-CoA; PA(19:0/21:0); Phosphate; TG(19:0/21:0/10:0); Water

Reactions
1. NADH + Dihydroxyacetone phosphate + Hydrogen Ion => NAD + Glycerol 3-phosphate; catalyst: Glycerol-3-phosphate dehydrogenase [NAD(+)], cytoplasmic (GPD1)
2. Nonadecanoyl-CoA + Glycerol 3-phosphate => Coenzyme A + LPA(19:0/0:0); catalyst: Glycerol-3-phosphate acyltransferase 1, mitochondrial (GPAM)
3. Heneicosanoyl-CoA + LPA(19:0/0:0) => Coenzyme A + PA(19:0/21:0); catalyst: 1-acyl-sn-glycerol-3-phosphate acyltransferase alpha (AGPAT1)
4. Water + PA(19:0/21:0) => DG(19:0/21:0/0:0) + Phosphate; catalyst: Phosphatidate phosphatase LPIN1 (LPIN1)
5. DG(19:0/21:0/0:0) + Decanoyl-CoA => Coenzyme A + TG(19:0/21:0/10:0); catalyst: Diacylglycerol O-acyltransferase 1 (DGAT1)

Linked pathways
Glycolysis via Dihydroxyacetone phosphate

References
PMID 18238778, PMID 21873652, PMID 16214399, PMID 8944226, PMID 24549054, PMID 7772607, PMID 14702039, PMID 17974005